# O-Antigen nucleotide sugar biosynthesis - Rickettsia rickettsii Hlp#2
KEGG pathway rrp00541
Organism: Rickettsia rickettsii Hlp#2 (Prokaryotes > Bacteria > Alphaproteobacteria > Rickettsia)
Genes are placed on KEGG's reference pathway by orthology. The organism may not use every step.
Class: Metabolism > Glycan biosynthesis and metabolism

CMP-KDO biosynthesis, ribulose-5P => CMP-KDO (module M00063, partly present)
(1) D-Ribulose 5-phosphate <=> D-Arabinose 5-phosphate. D-Arabinose 5-phosphate <=> D-Ribulose 5-phosphate (R01530, EC 5.3.1.13). Catalysed by arabinose-5-phosphate isomerase: RPK_02765.
(2) D-Arabinose 5-phosphate => 3-Deoxy-D-manno-octulosonate 8-phosphate. 3-Deoxy-D-manno-octulosonate 8-phosphate + Orthophosphate <=> Phosphoenolpyruvate + D-Arabinose 5-phosphate + H2O (R03254, EC 2.5.1.55). Catalysed by 2-dehydro-3-deoxyphosphooctonate aldolase (KDO 8-P synthase): RPK_00510.
(3) 3-Deoxy-D-manno-octulosonate 8-phosphate => 3-Deoxy-D-manno-octulosonate. Reaction R03350. No gene is listed for this step.
(4) 3-Deoxy-D-manno-octulosonate => CMP-3-deoxy-D-manno-octulosonate. CTP + 3-Deoxy-D-manno-octulosonate <=> Diphosphate + CMP-3-deoxy-D-manno-octulosonate (R03351, EC 2.7.7.38). Catalysed by 3-deoxy-manno-octulosonate cytidylyltransferase (CMP-KDO synthetase): RPK_03525.

Further reactions
UDP-glucose => UDP-glucuronate. UDP-glucose + H2O + 2 NAD+ <=> UDP-glucuronate + 2 NADH + 2 H+ (R00286, EC 1.1.1.22). Catalysed by UDPglucose 6-dehydrogenase: RPK_06610.
dTDP-4-dehydro-beta-L-rhamnose => dTDP-L-rhamnose. dTDP-L-rhamnose + NADP+ <=> dTDP-4-dehydro-beta-L-rhamnose + NADPH + H+ (R02777, EC 1.1.1.133). Catalysed by dTDP-4-dehydrorhamnose reductase: RPK_03880.
UDP-2-acetamido-2,6-dideoxy-beta-L-talose <=> UDP-N-acetyl-beta-L-fucosamine (R10676, EC 5.1.3.28). Catalysed by UDP-N-acetyl-L-fucosamine synthase: RPK_03870.
UDP-N-acetyl-alpha-D-glucosamine <=> UDP-N-acetyl-D-mannosamine (R00420, EC 5.1.3.14). Catalysed by UDP-N-acetylglucosamine 2-epimerase (non-hydrolysing): RPK_03870.
D-Mannose 1-phosphate <=> GDP-mannose. GTP + D-Mannose 1-phosphate <=> Diphosphate + GDP-mannose (R00885, EC 2.7.7.13). Catalysed by mannose-1-phosphate guanylyltransferase: RPK_05725.
N-Acetyl-alpha-D-glucosamine 1-phosphate => UDP-N-acetyl-alpha-D-glucosamine. UTP + N-Acetyl-alpha-D-glucosamine 1-phosphate <=> Diphosphate + UDP-N-acetyl-alpha-D-glucosamine (R00416, EC 2.7.7.23). Catalysed by UDP-N-acetylglucosamine pyrophosphorylase: RPK_02155.
